One subsystem of Lreu_DSM200016 (Lactobacillus_reuteri_MM41A_GEM), a genome-scale metabolic model of Limosilactobacillus reuteri: 3 reactions and 6 genes.
The model file names no subsystems; reactions are grouped by the subsystem or pathway that their identifiers have in BiGG, VMH, KEGG or MetaCyc, so a group may be only a fragment of its pathway.

- H+ + Methylglyoxal + NADPH → Acetol cytosol + NADP+ in the cytosol. Aldose reductase (methylglyoxal) (EC 1.1.1.-), encoded by (LREU_RS06840 or LREU_RS09870 or b0207_missing or b3001_missing) or LREU_RS09575.
- H+ + Methylglyoxal + NADH → Acetol cytosol + NAD+ in the cytosol. Aldose reductase (methylglyoxal) (nadh), encoded by LREU_RS06570.
- H+ + Methylglyoxal + NADH → D-Lactaldehyde + NAD+ in the cytosol. D-Lactaldehyde:NAD+ 1-oxidoreductase (EC 1.1.1.78, 1.1.1.79), encoded by LREU_RS09575.

Genes: LREU_RS06840, LREU_RS09870, b0207_missing, b3001_missing, LREU_RS09575, LREU_RS06570

Subsystem: Methylglyoxal Metabolism